A KEGG organism pathway
Organism: Pseudomonas savastanoi pv. savastanoi (Prokaryotes > Bacteria > other Gammaproteobacteria > Pseudomonas)
Derived from the reference map by orthology, which does not show that the pathway is active here.
Only part of this genome's gene assignments is listed here.

Reaction sequence 1:
1. 3-Phospho-D-glycerate => 3-Phosphonooxypyruvate. 3-Phospho-D-glycerate + NAD+ <=> 3-Phosphonooxypyruvate + NADH + H+ (R01513, EC 1.1.1.95). Catalysed by D-3-phosphoglycerate dehydrogenase / 2-oxoglutarate reductase: PSA3335_26880.
2. 3-Phosphonooxypyruvate => O-Phospho-L-serine. O-Phospho-L-serine + 2-Oxoglutarate <=> 3-Phosphonooxypyruvate + L-Glutamate (R04173, EC 2.6.1.52). Catalysed by phosphoserine aminotransferase: PSA3335_22230.
3. O-Phospho-L-serine => L-Serine. O-Phospho-L-serine + H2O <=> L-Serine + Orthophosphate (R00582, EC 3.1.3.3). Catalysed by phosphoserine / homoserine phosphotransferase: PSA3335_18660.

Reaction sequence 2 (genes listed for only part of it):
1. Oxaloacetate + Acetyl-CoA <=> Citrate. Citrate + CoA <=> Acetyl-CoA + H2O + Oxaloacetate (R00351, EC 2.3.3.5). Catalysed by 2-methylcitrate synthase: PSA3335_18625.
2. Citrate => Isocitrate. Citrate <=> cis-Aconitate + H2O (R01325, EC 4.2.1.3). Catalysed by aconitate hydratase A / 2-methylisocitrate dehydratase: PSA3335_12140. Then: Isocitrate <=> cis-Aconitate + H2O (R01900, EC 4.2.1.3). Catalysed by aconitate hydratase A / 2-methylisocitrate dehydratase: PSA3335_12140. Alternatively: Citrate <=> Isocitrate (R01324, EC 4.2.1.3). Catalysed by aconitate hydratase A / 2-methylisocitrate dehydratase: PSA3335_12140.
3. Isocitrate => 2-Oxoglutarate. Reaction R01899 then R00268 or R00267 or R00709.

Reaction sequence 3 (genes listed for only part of it):
1. Acetyl-CoA + Oxaloacetate <=> Citrate. Reaction R00351 (PSA3335_18625), as in step 1 of reaction sequence 2.
2. Citrate => cis-Aconitate. Reaction R01325 (PSA3335_12140), as in step 2 of reaction sequence 2.
3. cis-Aconitate => Isocitrate. Reaction R01900 (PSA3335_12140), as in step 2 of reaction sequence 2.
4. Isocitrate => Glyoxylate. Isocitrate <=> Succinate + Glyoxylate (R00479, EC 4.1.3.1). Catalysed by isocitrate/methylisocitrate lyase: PSA3335_13285.
5. Acetyl-CoA + Glyoxylate <=> (S)-Malate. (S)-Malate + CoA <=> Acetyl-CoA + H2O + Glyoxylate (R00472, EC 2.3.3.9). Catalysed by malate synthase: PSA3335_02120.
6. (S)-Malate <=> Oxaloacetate. Reaction R00342.

Reaction sequence 4 (genes listed for only part of it):
1. Formaldehyde => Glycerone. Reaction R01440.
2. Glycerone => Glycerone phosphate. Reaction R01011.
3. Glycerone phosphate <=> D-Fructose 1,6-bisphosphate. D-Fructose 1,6-bisphosphate <=> Glycerone phosphate + D-Glyceraldehyde 3-phosphate (R01068, EC 4.1.2.13). Catalysed by fructose-bisphosphate aldolase, class II: PSA3335_26510.
4. D-Fructose 1,6-bisphosphate => D-Fructose 6-phosphate. D-Fructose 1,6-bisphosphate + H2O <=> D-Fructose 6-phosphate + Orthophosphate (R00762, EC 3.1.3.11). Catalysed by fructose-1,6-bisphosphatase I: PSA3335_25480.

Further reactions:
  Acetyl-CoA => Malonyl-CoA. ATP + Acetyl-CoA + HCO3- <=> ADP + Orthophosphate + Malonyl-CoA (R00742, EC 6.4.1.2). Catalysed by acetyl-CoA carboxylase carboxyl transferase subunit beta: PSA3335_20455; acetyl-CoA carboxylase biotin carboxyl carrier protein: PSA3335_15575, PSA3335_24025.
  3-Hydroxypropionyl-CoA => Propenoyl-CoA. 3-Hydroxypropionyl-CoA <=> Propenoyl-CoA + H2O (R03045, EC 4.2.1.17). Catalysed by 3-hydroxyacyl-CoA dehydrogenase / enoyl-CoA hydratase / 3-hydroxybutyryl-CoA epimerase / enoyl-CoA isomerase: PSA3335_12785.
  Succinate <=> Fumarate. Quinone + Succinate <=> Hydroquinone + Fumarate (R02164, EC 1.3.5.1). Catalysed by succinate dehydrogenase flavoprotein subunit: PSA3335_18935; succinate dehydrogenase iron-sulfur subunit: PSA3335_18930; succinate dehydrogenase cytochrome b subunit: PSA3335_18945; succinate dehydrogenase membrane anchor subunit: PSA3335_18940.
  Fumarate <=> (S)-Malate. (S)-Malate <=> Fumarate + H2O (R01082, EC 4.2.1.2). Catalysed by fumarate hydratase, class II: PSA3335_22305.
  Crotonoyl-CoA <=> (S)-3-Hydroxybutanoyl-CoA. (S)-3-Hydroxybutanoyl-CoA <=> Crotonoyl-CoA + H2O (R03026, EC 4.2.1.17). Catalysed by 3-hydroxyacyl-CoA dehydrogenase / enoyl-CoA hydratase / 3-hydroxybutyryl-CoA epimerase / enoyl-CoA isomerase: PSA3335_12785.
  (S)-3-Hydroxybutanoyl-CoA <=> Acetoacetyl-CoA. (S)-3-Hydroxybutanoyl-CoA + NAD+ <=> Acetoacetyl-CoA + NADH + H+ (R01975, EC 1.1.1.35). Catalysed by 3-hydroxyacyl-CoA dehydrogenase / enoyl-CoA hydratase / 3-hydroxybutyryl-CoA epimerase / enoyl-CoA isomerase: PSA3335_12785.
  Acetoacetyl-CoA <=> Acetyl-CoA. 2 Acetyl-CoA <=> CoA + Acetoacetyl-CoA (R00238, EC 2.3.1.9). Catalysed by acetyl-CoA C-acetyltransferase: PSA3335_04000, PSA3335_07685, PSA3335_14460, PSA3335_15680.
  Phosphoenolpyruvate => Oxaloacetate. Orthophosphate + Oxaloacetate <=> H2O + Phosphoenolpyruvate + CO2 (R00345, EC 4.1.1.31). Catalysed by phosphoenolpyruvate carboxylase: PSA3335_10800.
  (R)-3-Hydroxybutanoyl-CoA <=> Crotonoyl-CoA. (R)-3-Hydroxybutanoyl-CoA <=> Crotonoyl-CoA + H2O (R03027, EC 4.2.1.55). Catalysed by 3-hydroxybutyryl-CoA dehydratase: PSA3335_06740.
  3-Phospho-D-glycerate <=> 3-Phospho-D-glyceroyl phosphate. ATP + 3-Phospho-D-glycerate <=> ADP + 3-Phospho-D-glyceroyl phosphate (R01512, EC 2.7.2.3). Catalysed by phosphoglycerate kinase: PSA3335_26530.
  D-Fructose 6-phosphate + D-Glyceraldehyde 3-phosphate <=> D-Erythrose 4-phosphate + D-Xylulose 5-phosphate (R01067, EC 2.2.1.1). Catalysed by transketolase: PSA3335_09785, PSA3335_09790, PSA3335_26540.
  D-Erythrose 4-phosphate + Glycerone phosphate => Sedoheptulose 1,7-bisphosphate. Sedoheptulose 1,7-bisphosphate <=> Glycerone phosphate + D-Erythrose 4-phosphate (R01829, EC 4.1.2.13). Catalysed by fructose-bisphosphate aldolase, class II: PSA3335_26510.
  Sedoheptulose 7-phosphate + D-Glyceraldehyde 3-phosphate <=> D-Ribose 5-phosphate + D-Xylulose 5-phosphate (R01641, EC 2.2.1.1). Catalysed by transketolase: PSA3335_09785, PSA3335_09790, PSA3335_26540.
  alpha-D-Glucose => alpha-D-Glucose 6-phosphate. ATP + alpha-D-Glucose <=> ADP + alpha-D-Glucose 6-phosphate (R01786, EC 2.7.1.2). Catalysed by glucokinase: PSA3335_09410.
  alpha-D-Glucose 6-phosphate <=> D-Fructose 6-phosphate (R13199, EC 5.3.1.9). Catalysed by glucose-6-phosphate isomerase: PSA3335_07700.
  2-Phospho-D-glycerate <=> Phosphoenolpyruvate. 2-Phospho-D-glycerate <=> Phosphoenolpyruvate + H2O (R00658, EC 4.2.1.11). Catalysed by enolase 1/2/3: PSA3335_11020.
  Glycine => L-Serine. 5,10-Methylenetetrahydrofolate + Glycine + H2O <=> Tetrahydrofolate + L-Serine (R00945, EC 2.1.2.1). Catalysed by glycine hydroxymethyltransferase: glyA (PSA3335_02060), glyA (PSA3335_23215).
  Glycine => Ammonia. Glycine + Tetrahydrofolate + NAD+ <=> 5,10-Methylenetetrahydrofolate + Ammonia + CO2 + NADH + H+ (R01221, EC 1.4.1.27). Catalysed by glycine cleavage system H protein: PSA3335_09285.
  L-Serine => O-Acetyl-L-serine. L-Serine + Acetyl-CoA <=> O-Acetyl-L-serine + CoA (R00586, EC 2.3.1.30). Catalysed by serine O-acetyltransferase: PSA3335_25530.
  Succinyl-CoA <=> Succinate. Succinyl-CoA + Acetate <=> Acetyl-CoA + Succinate (R10343, EC 2.8.3.18). Catalysed by succinyl-CoA:acetate CoA-transferase: PSA3335_01000.
  (Z)-But-2-ene-1,2,3-tricarboxylate <=> (2S,3R)-3-Hydroxybutane-1,2,3-tricarboxylate. (2S,3R)-3-Hydroxybutane-1,2,3-tricarboxylate <=> (Z)-But-2-ene-1,2,3-tricarboxylate + H2O (R04425, EC 4.2.1.99). Catalysed by aconitate hydratase A / 2-methylisocitrate dehydratase: PSA3335_12140.
  Pyruvate => Acetyl-CoA. Pyruvate + CoA + NAD+ <=> Acetyl-CoA + CO2 + NADH + H+ (R00209, EC 1.2.1.104). Catalysed by pyruvate dehydrogenase E1 component: PSA3335_20655; pyruvate dehydrogenase E2 component (dihydrolipoyllysine-residue acetyltransferase): PSA3335_24680.
  2-Oxoglutarate => Succinyl-CoA. 2-Oxoglutarate + CoA + NAD+ <=> Succinyl-CoA + CO2 + NADH + H+ (R08549, EC 1.2.1.105). Catalysed by 2-oxoglutarate dehydrogenase E1 component: PSA3335_18925; 2-oxoglutarate dehydrogenase E2 component (dihydrolipoamide succinyltransferase): PSA3335_18920.
  alpha-D-Glucose 6-phosphate <=> beta-D-Fructose 6-phosphate (R02740, EC 5.3.1.9). Catalysed by glucose-6-phosphate isomerase: PSA3335_07700.
  D-Gluconic acid => 6-Phospho-D-gluconate. ATP + D-Gluconic acid <=> ADP + 6-Phospho-D-gluconate (R01737, EC 2.7.1.12). Catalysed by gluconokinase: PSA3335_12560.
  Formamide => Formate + Ammonia. Formamide + H2O <=> Formate + Ammonia (R00524, EC 3.5.1.49). Catalysed by formamidase: amiF (PSA3335_09705).

This pathway is Carbon metabolism - Pseudomonas savastanoi pv. savastanoi.
KEGG pathway psav01200
Class: Pathway map

Modules complete in this genome:
  Serine biosynthesis, glycerate-3P => serine (M00020)
  Cysteine biosynthesis, serine => cysteine (M00021)
  Citrate cycle, first carbon oxidation, oxaloacetate => 2-oxoglutarate (M00010)
  Citrate cycle, second carbon oxidation, 2-oxoglutarate => oxaloacetate (M00011)
  Glycolysis, core module involving three-carbon compounds (M00002)
  Pentose phosphate pathway, non-oxidative phase, fructose-6P => ribose-5P (M00007)
  Methylcitrate cycle (M00982)
